2-aminoethylphosphonate degradation I in an organism or community that the file does not name
Subsystem of BC (cumbof/muODE), a genome-scale metabolic model of an organism or community that the file does not name. It holds 4 reactions and 2 genes.

1. butanal:NAD+ oxidoreductase (CoA-acylating) (rxn00869_c0), EC 1.2.1.10
   NAD + CoA + Butanal ⇌ H+ + NADH + Butyryl-CoA  (cytosol)

2. (2-Aminoethyl)phosphonate:pyruvate aminotransferase (rxn02900_c0), EC 2.6.1.37
   Pyruvate + Ciliatine ⇌ L-Alanine + Phosphonoacetaldehyde  (cytosol)
   Genes: CP022412_2_3503

3. 2-Phosphonoacetaldehyde phosphonohydrolase (rxn00537_c0), EC 3.11.1.1
   H2O + Phosphonoacetaldehyde → H+ + Phosphate + Acetaldehyde  (cytosol)
   Genes: CP022412_2_3504

4. acetaldehyde:NAD+ oxidoreductase (CoA-acetylating) (rxn00171_c0), EC 1.2.1.10
   NAD + CoA + Acetaldehyde ⇌ H+ + NADH + Acetyl-CoA  (cytosol)

Genes: CP022412_2_3504, CP022412_2_3503